kegg_model (ArnaudBelcour/kegg2bipartitegraph): Flavonoid biosynthesis
Organism: an organism or community that the file does not name
95 reactions and 27 genes.

- cis-3,4-Leucopelargonidin + NADPH + H+ => Afzelechin + NADP+ + H2O in the cytosol. (2R,3S)-afzelechin:NADP+ 4-oxidoreductase, encoded by K13081.
- Naringenin + [Reduced NADPH---hemoprotein reductase] + Oxygen => Apigenin + [Oxidized NADPH---hemoprotein reductase] + 2 H2O in the cytosol. naringenin,[reduced NADPH---hemoprotein reductase]:oxygen oxidoreductase (apigenin-forming), encoded by K23179 or K23180.
- Apigenin => Vitexin in the cytosol. rxn04637, no gene assigned.
- Apigenin + [Reduced NADPH---hemoprotein reductase] + Oxygen => Luteolin + [Oxidized NADPH---hemoprotein reductase] + H2O in the cytosol. apigenin,[reduced NADPH---hemoprotein reductase]:oxygen oxidoreductase (3'-hydroxylating), encoded by K05280 or K13083.
- Luteolin + [Reduced NADPH---hemoprotein reductase] + Oxygen => Tricetin + [Oxidized NADPH---hemoprotein reductase] + H2O in the cytosol. luteolin,[reduced NADPH---hemoprotein reductase]:oxygen oxidoreductase, encoded by K13083.
- (-)-Epigallocatechin + 2 NADP+ => Delphinidin + 2 NADPH + H+ in the cytosol. flavan-3-ol:NADP+ oxidoreductase, encoded by K08695.
- Delphinidin + Succinate + CO2 + 2 H2O => Leucodelphinidin + 2-Oxoglutarate + Oxygen + H+ in the cytosol. leucocyanidin,2-oxoglutarate:oxygen oxidoreductase, encoded by K05277.
- Eriodictyol + 2-Oxoglutarate + Oxygen => Taxifolin + Succinate + CO2 in the cytosol. flavanone,2-oxoglutarate:oxygen oxidoreductase (3-hydroxylating), encoded by K00475.
- Cyanidin + Succinate + CO2 + 2 H2O => Leucocyanidin + 2-Oxoglutarate + Oxygen + H+ in the cytosol. leucocyanidin,2-oxoglutarate:oxygen oxidoreductase, encoded by K05277.
- Leucocyanidin + 2-Oxoglutarate + Oxygen => Taxifolin + Succinate + CO2 + H2O in the cytosol. leucocyanidin,2-oxoglutarate:oxygen oxidoreductase, encoded by K05277.
- Taxifolin + 2-Oxoglutarate + Oxygen => Quercetin + Succinate + CO2 + H2O in the cytosol. dihydroflavonol,2-oxoglutarate:oxygen oxidoreductase, encoded by K05278.
- Quercetin + [Reduced NADPH---hemoprotein reductase] + Oxygen => Myricetin + [Oxidized NADPH---hemoprotein reductase] + H2O in the cytosol. quercetin,[reduced NADPH---hemoprotein reductase]:oxygen oxidoreductase, encoded by K13083.
- Taxifolin + [Reduced NADPH---hemoprotein reductase] + Oxygen => Dihydromyricetin + [Oxidized NADPH---hemoprotein reductase] + H2O in the cytosol. taxifolin,[reduced NADPH---hemoprotein reductase]:oxygen oxidoreductase, encoded by K13083.
- Dihydromyricetin + 2-Oxoglutarate + Oxygen => Myricetin + Succinate + CO2 + H2O in the cytosol. dihydroflavonol,2-oxoglutarate:oxygen oxidoreductase, encoded by K05278.
- cis-3,4-Leucopelargonidin + 2-Oxoglutarate + Oxygen => Pelargonidin + Succinate + CO2 + 2 H2O in the cytosol. leucocyanidin,2-oxoglutarate:oxygen oxidoreductase, encoded by K05277.
- Pinobanksin + 2-Oxoglutarate + Oxygen => Galangin + Succinate + CO2 + H2O in the cytosol. dihydroflavonol,2-oxoglutarate:oxygen oxidoreductase, encoded by K05278.
- Pentahydroxyflavanone + 2-Oxoglutarate + Oxygen => Dihydromyricetin + Succinate + CO2 in the cytosol. flavanone,2-oxoglutarate:oxygen oxidoreductase (3-hydroxylating), encoded by K00475.
- Naringenin + 2-Oxoglutarate + Oxygen => Apigenin + Succinate + CO2 + H2O in the cytosol. flavanone,2-oxoglutarate:oxygen oxidoreductase (dehydrating), encoded by K13077.
- Pinocembrin + 2-Oxoglutarate + Oxygen => Pinobanksin + Succinate + CO2 in the cytosol. flavanone,2-oxoglutarate:oxygen oxidoreductase (3-hydroxylating), encoded by K00475.
- Pinobanksin => Pinobanksin 3-O-acetate in the cytosol. rxn07818, no gene assigned.
- Pinocembrin + 2-Oxoglutarate + Oxygen => Chrysin + Succinate + CO2 + H2O in the cytosol. flavanone,2-oxoglutarate:oxygen oxidoreductase (dehydrating), encoded by K13077.
- Dihydrokaempferol + 2-Oxoglutarate + Oxygen => Kaempferol + Succinate + CO2 + H2O in the cytosol. dihydroflavonol,2-oxoglutarate:oxygen oxidoreductase, encoded by K05278.
- Kaempferol + [Reduced NADPH---hemoprotein reductase] + Oxygen => Quercetin + [Oxidized NADPH---hemoprotein reductase] + H2O in the cytosol. kaempferol,[reduced NADPH---hemoprotein reductase]:oxygen oxidoreductase (3'-hydroxylating), encoded by K05280 or K13083.
- cis-3,4-Leucopelargonidin + 2-Oxoglutarate + Oxygen => Dihydrokaempferol + Succinate + CO2 + H2O in the cytosol. leucocyanidin,2-oxoglutarate:oxygen oxidoreductase, encoded by K05277.
- Dihydrokaempferol + [Reduced NADPH---hemoprotein reductase] + Oxygen => Taxifolin + [Oxidized NADPH---hemoprotein reductase] + H2O in the cytosol. dihydrokaempferol,[reduced NADPH---hemoprotein reductase]:oxygen oxidoreductase (3'-hydroxylating), encoded by K05280 or K13083.
- Pentahydroxyflavanone + 2-Oxoglutarate + Oxygen => Tricetin + Succinate + CO2 + H2O in the cytosol. flavanone,2-oxoglutarate:oxygen oxidoreductase (dehydrating), encoded by K13077.
- Liquiritigenin + 2-Oxoglutarate + Oxygen => 7,4'-Dihydroxyflavone + Succinate + CO2 + H2O in the cytosol. flavanone,2-oxoglutarate:oxygen oxidoreductase (dehydrating), encoded by K13077.
- Eriodictyol + 2-Oxoglutarate + Oxygen => Luteolin + Succinate + CO2 + H2O in the cytosol. flavanone,2-oxoglutarate:oxygen oxidoreductase (dehydrating), encoded by K13077.
- Butin + 2-Oxoglutarate + Oxygen => Fustin + Succinate + CO2 in the cytosol. flavanone,2-oxoglutarate:oxygen oxidoreductase (3-hydroxylating), encoded by K00475.
- Naringenin + 2-Oxoglutarate + Oxygen => Dihydrokaempferol + Succinate + CO2 in the cytosol. flavanone,2-oxoglutarate:oxygen oxidoreductase (3-hydroxylating), encoded by K00475.
- Liquiritigenin + 2-Oxoglutarate + Oxygen => Garbanzol + Succinate + CO2 in the cytosol. flavanone,2-oxoglutarate:oxygen oxidoreductase (3-hydroxylating), encoded by K00475.
- Garbanzol + [Reduced NADPH---hemoprotein reductase] + Oxygen => Fustin + [Oxidized NADPH---hemoprotein reductase] + H2O in the cytosol. garbanzol,[reduced NADPH---hemoprotein reductase]:oxygen oxidoreductase (3'-hydroxylating), encoded by K05280.
- Leucocyanidin + NADPH + H+ => (+)-Catechin + NADP+ + H2O in the cytosol. (2R,3S)-catechin:NADP+ 4-oxidoreductase, encoded by K13081.
- Leucocyanidin + NADP+ => Taxifolin + NADPH + H+ in the cytosol. leucocyanidin:NADP+ 4-oxidoreductase, encoded by K13082.
- Leucodelphinidin + NADPH + H+ => (+)-Gallocatechin + NADP+ + H2O in the cytosol. (2R,3S)-gallocatechin:NADP+ 4-oxidoreductase, encoded by K13081.
- Leucodelphinidin + NADP+ => Dihydromyricetin + NADPH + H+ in the cytosol. leucodelphinidin:NADP+ 4-oxidoreductase, encoded by K13082.
- 5-Deoxyleucopelargonidin => Garbanzol in the cytosol. rxn07790, no gene assigned.
- (-)-Epiafzelechin + 2 NADP+ => Pelargonidin + 2 NADPH + H+ in the cytosol. flavan-3-ol:NADP+ oxidoreductase, encoded by K08695.
- Naringenin => Naringenin chalcone in the cytosol. flavanone lyase (decyclizing), encoded by K01859.
- Naringenin chalcone + Dimethylallyl diphosphate => Desmethylxanthohumol + Diphosphate in the cytosol. rxn07793, no gene assigned.
- Desmethylxanthohumol + S-Adenosyl-L-methionine => Xanthohumol + S-Adenosyl-L-homocysteine in the cytosol. S-adenosyl-L-methionine:desmethylxanthohumol 6'-O-methyltransferase, encoded by K21581.
- S-Adenosyl-L-methionine + Xanthohumol => S-Adenosyl-L-homocysteine + 4-O-Methylxanthohumol in the cytosol. S-adenosyl-L-methionine:xanthohumol 4-O-methyltransferase, encoded by K21582.
- Naringenin chalcone + UDP-glucose => Phlorizin chalcone + UDP in the cytosol. rxn07803, encoded by K13078.
- Naringenin chalcone + UDP-glucose => 2',4,4',6'-Tetrahydroxychalcone 4'-O-glucoside + UDP in the cytosol. UDP-alpha-D-glucose:2',4,4',6'-tetrahydroxychalcone 4'-O-beta-D-glucosyltransferase, encoded by K21372.
- 2',4,4',6'-Tetrahydroxychalcone 4'-O-glucoside + Oxygen => Aureusidin 6-O-glucoside + H2O in the cytosol. 2',4,4',6'-tetrahydroxychalcone 4'-O-glucoside:oxygen oxidoreductase, encoded by K13079.
- Dihydro-4-coumaroyl-CoA + 3 Malonyl-CoA => Phloretin + 4 CoA + 3 CO2 in the cytosol. malonyl-CoA:dihydro-4-coumaroyl-CoA malonyltransferase(cyclizing), encoded by K00660.
- UDP-glucose + Phloretin => UDP + Phlorizin in the cytosol. UDP-alpha-D-glucose:phloretin 2'-O-D-glucosyltransferase, encoded by K22845.
- Naringenin => 8-C-Glucosylnaringenin in the cytosol. rxn11515, no gene assigned.
- 8-C-Glucosylnaringenin => Vitexin in the cytosol. rxn11516, no gene assigned.
- Cinnamoyl-CoA + [Reduced NADPH---hemoprotein reductase] + Oxygen => p-Coumaroyl-CoA + [Oxidized NADPH---hemoprotein reductase] + H2O in the cytosol. cinnamoyl-CoA,[reduced NADPH---hemoprotein reductase]:oxygen oxidoreductase (4-hydroxylating), encoded by K00487.
- p-Coumaroyl-CoA + Quinate => CoA + p-Coumaroyl quinic acid in the cytosol. p-coumaroyl-CoA:quinate hydroxycinnamoyltransferase, encoded by K13065.
- p-Coumaroyl quinic acid + [Reduced NADPH---hemoprotein reductase] + Oxygen => Chlorogenate + [Oxidized NADPH---hemoprotein reductase] + H2O in the cytosol. trans-5-O-(4-coumaroyl)-D-quinate,[reduced NADPH---hemoprotein reductase]:oxygen oxidoreductase (3'-hydroxylating), encoded by K09754.
- p-Coumaroyl-CoA + 3 Malonyl-CoA => Naringenin chalcone + 4 CoA + 3 CO2 in the cytosol. malonyl-CoA:4-coumaroyl-CoA malonyltransferase(cyclizing), encoded by K00660.
- p-Coumaroyl-CoA + Shikimate => CoA + 4-Coumaroylshikimate in the cytosol. 4-coumaroyl-CoA:shikimate O-(hydroxycinnamoyl)transferase, encoded by K13065.
- 4-Coumaroylshikimate + [Reduced NADPH---hemoprotein reductase] + Oxygen => 5-O-Caffeoylshikimic acid + [Oxidized NADPH---hemoprotein reductase] + H2O in the cytosol. trans-5-O-(4-coumaroyl)-D-shikimate,[reduced NADPH---hemoprotein reductase]:oxygen oxidoreductase (3'-hydroxylating), encoded by K09754.
- 5-O-Caffeoylshikimic acid + CoA => Caffeoyl-CoA + Shikimate in the cytosol. 5-O-caffeoylshikimic acid:shikimate hydroxycinnamoyltransferase, encoded by K13065.
- Caffeoyl-CoA + Quinate => CoA + Chlorogenate in the cytosol. caffeoyl-CoA:quinate O-(3,4-dihydroxycinnamoyl)transferase, encoded by K13065.
- S-Adenosyl-L-methionine + Caffeoyl-CoA => S-Adenosyl-L-homocysteine + Feruloyl-CoA in the cytosol. S-adenosyl-L-methionine:caffeoyl-CoA 3-O-methyltransferase, encoded by K00588.
- Feruloyl-CoA + 3 Malonyl-CoA => Homoeriodictyol chalcone + 4 CoA + 3 CO2 in the cytosol. malonyl-CoA:feruloyl-CoA malonyltransferase (cyclizing), encoded by K00660.
- Homoeriodictyol chalcone => Homoeriodictyol in the cytosol. rxn07782, no gene assigned.
- Caffeoyl-CoA + 3 Malonyl-CoA => Eriodictyol chalcone + 4 CoA + 3 CO2 in the cytosol. malonyl-CoA:caffeoyl-CoA malonyltransferase (cyclizing), encoded by K00660.
- Eriodictyol chalcone => Homoeriodictyol chalcone in the cytosol. rxn07821, no gene assigned.
- Eriodictyol chalcone => Eriodictyol in the cytosol. rxn07781, no gene assigned.
- Eriodictyol + [Reduced NADPH---hemoprotein reductase] + Oxygen => Luteolin + [Oxidized NADPH---hemoprotein reductase] + 2 H2O in the cytosol. eriodictyol,[reduced NADPH---hemoprotein reductase]:oxygen oxidoreductase (luteolin-forming), encoded by K23179 or K23180.
- Eriodictyol => Homoeriodictyol in the cytosol. rxn07802, no gene assigned.
- Eriodictyol + [Reduced NADPH---hemoprotein reductase] + Oxygen => Pentahydroxyflavanone + [Oxidized NADPH---hemoprotein reductase] + H2O in the cytosol. eriodictyol,[reduced NADPH---hemoprotein reductase]:oxygen oxidoreductase, encoded by K13083.
- Eriodictyol chalcone + UDP-glucose => 2',3,4,4',6'-Peptahydroxychalcone 4'-O-glucoside + UDP in the cytosol. UDP-alpha-D-glucose:2',3,4,4',6'-pentahydroxychalcone 4'-O-beta-D-glucosyltransferase, encoded by K21372.
- 2 2',3,4,4',6'-Peptahydroxychalcone 4'-O-glucoside + Oxygen => 2 Aureusidin 6-O-glucoside + 2 H2O in the cytosol. 2',3,4,4',6'-peptahydroxychalcone 4'-O-glucoside:oxygen oxidoreductase, encoded by K13079.
- 2',3,4,4',6'-Peptahydroxychalcone 4'-O-glucoside + Oxygen => Bracteatin 6-O-glucoside + H2O in the cytosol. 2',3,4,4',6'-peptahydroxychalcone 4'-O-glucoside:oxygen oxidoreductase, encoded by K13079.
- p-Coumaroyl-CoA => Caffeoyl-CoA in the cytosol. p-coumaroyl-CoA:caffeoyl-CoA 3-hydroxylase, no gene assigned.
- p-Coumaroyl-CoA + 3 Malonyl-CoA + NADPH + H+ => Isoliquiritigenin + 4 CoA + 3 CO2 + NADP+ + H2O in the cytosol. malonyl-CoA:4-coumaroyl-CoA malonyltransferase (cyclizing, reducing), encoded by K00660 or K08243.
- Isoliquiritigenin => Liquiritigenin in the cytosol. flavanone lyase (decyclizing), encoded by K01859.
- Liquiritigenin + [Reduced NADPH---hemoprotein reductase] + Oxygen => 7,4'-Dihydroxyflavone + [Oxidized NADPH---hemoprotein reductase] + 2 H2O in the cytosol. liquiritigenin,[reduced NADPH---hemoprotein reductase]:oxygen oxidoreductase (7,4'-dihydroxyflavone-forming), encoded by K23179.
- Liquiritigenin + [Reduced NADPH---hemoprotein reductase] + Oxygen => Butin + [Oxidized NADPH---hemoprotein reductase] + H2O in the cytosol. liquiritigenin,[reduced NADPH---hemoprotein reductase]:oxygen oxidoreductase (3'-hydroxylating), encoded by K05280.
- Isoliquiritigenin => Butein in the cytosol. rxn07784, no gene assigned.
- Butein => Butin in the cytosol. flavanone lyase (decyclizing), encoded by K01859.
- Naringenin + NADPH + H+ => Apiforol + NADP+ in the cytosol. (2S)-flavan-4-ol:NADP+ 4-oxidoreductase;, encoded by K13082.
- (-)-Epicatechin + 2 NADP+ => Cyanidin + 2 NADPH + H+ in the cytosol. flavan-3-ol:NADP+ oxidoreductase, encoded by K08695.
- 5-Deoxyleucopelargonidin + NADP+ => Garbanzol + NADPH + H+ in the cytosol. 5-deoxyleucopelargonidin:NADP+ 4-oxidoreductase, encoded by K13082.
- Naringenin + [Reduced NADPH---hemoprotein reductase] + Oxygen => Eriodictyol + [Oxidized NADPH---hemoprotein reductase] + H2O in the cytosol. naringenin,[reduced NADPH---hemoprotein reductase]:oxygen oxidoreductase (3'-hydroxylating), encoded by K05280 or K13083.
- Naringenin => Hesperetin in the cytosol. rxn07816, no gene assigned.
- UDP-glucose + Hesperetin => UDP + Hesperetin 7-O-glucoside in the cytosol. UDP-glucose:flavanone 7-O-beta-D-glucosyltransferase, no gene assigned.
- Hesperetin 7-O-glucoside + UDP-L-rhamnose => Neohesperidin + UDP in the cytosol. UDP-L-rhamnose:hesperetin-7-O-glucoside 2''-O-alpha-L-rhamnosyltransferase, encoded by K13080.
- Fisetinidol-4beta-ol + NADP+ => Fustin + NADPH + H+ in the cytosol. 5-deoxyleucocyanidin:NADP+ 4-oxidoreductase, encoded by K13082.
- Cinnamoyl-CoA + 3 Malonyl-CoA => Pinocembrin chalcone + 4 CoA + 3 CO2 in the cytosol. malonyl-CoA:cinnamoyl-CoA malonyltransferase (cyclizing), encoded by K00660.
- Pinocembrin chalcone => Pinocembrin in the cytosol. flavanone lyase (decyclizing), encoded by K01859.
- Pinocembrin => Pinostrobin in the cytosol. rxn07819, no gene assigned.
- Fisetinidol-4beta-ol => Fustin in the cytosol. rxn07791, no gene assigned.
- cis-3,4-Leucopelargonidin + NADP+ => Dihydrokaempferol + NADPH + H+ in the cytosol. cis-3,4-leucopelargonidin:NADP+ 4-oxidoreductase, encoded by K13082.
- Dihydro-4-coumaroyl-CoA + NADP+ => p-Coumaroyl-CoA + NADPH + H+ in the cytosol. dihydro-4-coumaroyl-CoA:NADP+ 2,3-oxidoreductase, no gene assigned.
- UDP-glucose + Naringenin => UDP + Naringenin 7-O-beta-D-glucoside in the cytosol. UDPglucose:flavanone 7-O-beta-D-glucosyltransferase, no gene assigned.
- Naringenin 7-O-beta-D-glucoside + UDP-L-rhamnose => Naringin + UDP in the cytosol. UDP-L-rhamnose:flavanone-7-O-glucoside 2''-O-alpha-L-rhamnosyltransferase, encoded by K13080.
- S-Adenosyl-L-methionine + Naringenin => S-Adenosyl-L-homocysteine + Sakuranetin in the cytosol. S-adenosyl-L-methionine:(2S)-5,7,4'-trihydroxyflavanone 7-O-methyltransferase, encoded by K22440.
- Luteoforol + NADP+ => Eriodictyol + NADPH + H+ in the cytosol. (2S)-flavan-4-ol:NADP+ 4-oxidoreductase;, encoded by K13082.
- Naringenin + S-Adenosyl-L-methionine => Isosakuranetin + S-Adenosyl-L-homocysteine in the cytosol. S-adenosyl-L-methionine:naringenin 4'-O-methyltransferase, encoded by K23053.

Genes: K13065, K00660, K13081, K00475, K05277, K23179, K23180, K08695, K05278, K22845, K01859, K09754, K05280, K13083, K13079, K13077, K00588, K21581, K13082, K00487, K13080, K13078, K08243, K21372, K22440, K23053, K21582